One subsystem of Lactobacillus kitasatonis DSM 16761 = JCM 1039 (Tjmoutinho/Lactobacillus), a genome-scale metabolic model of Lactobacillus kitasatonis DSM 16761 = JCM 1039: 24 reactions and 1 gene.
The model file names no subsystems; reactions are grouped by the subsystem or pathway that their identifiers have in BiGG, VMH, KEGG or MetaCyc, so a group may be only a fragment of its pathway.

- ATP + L-Glutamate + tRNA-Glu → PPi + AMP + H+ + L-Glutamyl-tRNA-Glu in the cytosol. L-Glutamate:tRNA(Glu) ligase (AMP-forming) (EC 6.1.1.17, 6.1.1.24), encoded by 1423767_._3_._peg_._886.
- 2 H+ + Cobalt-precorrin 2 → Co2+ + Sirohydrochlorin in the cytosol. sirohydrochlorin cobalt-lyase (EC 4.99.1.3), no gene assigned.
- Sirohydrochlorin + Fe2+ → 2 H+ + Siroheme in the cytosol. S-Adenosyl-L-methionine:uroporphyrin-III C-methyltransferase (EC 4.99.1.4), no gene assigned.
- 2 H2O + 4 fe3 → O2 + 4 H+ + 4 Fe2+ in the cytosol. Fe(II):oxygen oxidoreductase (EC 1.16.3.1), no gene assigned.
- Heme + 2 H+ → Protoporphyrin + Fe2+ in the cytosol. protoheme ferro-lyase (protoporphyrin-forming) (EC 4.99.1.1), no gene assigned.
- 6 H2O + 2 Protoporphyrin → 3 O2 + 2 ProtoporphyrinogenIX in the cytosol. Protoporphyrinogen-IX:oxygen oxidoreductase (EC 1.3.3.4), no gene assigned.
- 2 H2O + 2 CO2 + ProtoporphyrinogenIX → O2 + 2 H+ + CoproporphyrinogenIII in the cytosol. Coproporphyrinogen:oxygen oxidoreductase(decarboxylating) (EC 1.3.3.3), no gene assigned.
- 4 CO2 + CoproporphyrinogenIII → 4 H+ + UroporphyrinogenIII in the cytosol. Uroporphyrinogen-III carboxy-lyase (EC 4.1.1.37), no gene assigned.
- 2 S-Adenosyl-L-methionine + UroporphyrinogenIII → 2 S-Adenosyl-homocysteine + H+ + Precorrin 2 in the cytosol. S-Adenosyl-L-methionine:uroporphyrin-III C-methyltransferase (EC 2.1.1.107), no gene assigned.
- S-Adenosyl-homocysteine + H+ + Cobalt-precorrin 5 → S-Adenosyl-L-methionine + Cobalt-precorrin 4 in the cytosol. cobalt-precorrin-4 methyltransferase (EC 2.1.1.133), no gene assigned.
- S-Adenosyl-homocysteine + Cobalt-precorrin 4 → S-Adenosyl-L-methionine + Cobalt-precorrin 3 in the cytosol. precorrin-3B C17-methyltransferase (EC 2.1.1.131), no gene assigned.
- NAD + Precorrin 2 → NADH + 2 H+ + Sirohydrochlorin in the cytosol. S-Adenosyl-L-methionine:uroporphyrin-III C-methyltransferase (EC 1.3.1.76), no gene assigned.
- ATP + H+ + Cobinamide → Triphosphate + Adenosyl cobinamide in the cytosol. ATP:cobinamide Cobeta-adenosyltransferase (EC 2.5.1.17), no gene assigned.
- Triphosphate + Adenosyl cobyrinate diamide → ATP + H+ + Cob(I)yrinate diamide in the cytosol. ATP:cob(I)yrinic acid-a,c-diamide Cobeta-adenosyltransferase (EC 2.5.1.17), no gene assigned.
- ADP + Phosphate + H+ + Adenosyl cobinamide → ATP + 1-Aminopropan-2-ol + Adenosylcobyric acid in the cytosol. adenosylcobyric acid:(R)-1-aminopropan-2-ol ligase (ADP-forming) (EC 6.3.1.10), no gene assigned.
- 4 ADP + 4 Phosphate + 4 L-Glutamate + 4 H+ + Adenosylcobyric acid → 4 H2O + 4 ATP + 4 L-Glutamine + Adenosyl cobyrinate diamide in the cytosol. adenosylcobyric acid synthase (glutamine-hydrolysing) (EC 6.3.5.10), no gene assigned.
- ATP + Adenosyl cobinamide → ADP + H+ + Adenosyl cobinamide phosphate in the cytosol. Adenosyl cobinamide kinase (EC 2.7.1.156), no gene assigned.
- GTP + Adenosyl cobinamide phosphate → PPi + H+ + Adenosylcobinamide-GDP in the cytosol. Adenosyl cobinamide phosphate guanyltransferase (EC 2.7.7.62), no gene assigned.
- alpha-Ribazole + Adenosylcobinamide-GDP → H+ + GMP + Calomide in the cytosol. Adenosylcobalamin 5'-phosphate synthase (EC 2.7.8.26), no gene assigned.
- Nicotinate ribonucleotide + Dimethylbenzimidazole → H+ + Niacin + alpha-Ribazole 5'-phosphate in the cytosol. Nicotinate-nucleotide:dimethylbenzimidazole phospho-D-ribosyltransferase (EC 2.4.2.21), no gene assigned.
- H2O + alpha-Ribazole 5'-phosphate → Phosphate + alpha-Ribazole in the cytosol. alpha-ribazole 5-phosphate phosphatase (EC 3.1.3.73), no gene assigned.
- NADP + Cobalt-precorrin 6B → NADPH + H+ + Cobalt-precorrin 6 in the cytosol. precorrin-6A reductase (EC 1.3.1.54), no gene assigned.
- 2 ADP + 2 Phosphate + 2 L-Glutamate + 2 H+ + Cob(II)yrinate diamide → 2 H2O + 2 ATP + 2 L-Glutamine + Cobyrinate in the cytosol. cobyrinate:L-glutamine amido-ligase (ADP-forming) (EC 6.3.5.11), no gene assigned.
- Cobyrinate → 2 H+ + Cobalt-precorrin 8 in the cytosol. precorrin-8X methylmutase (EC 5.4.1.2, 5.4.99.60), no gene assigned.

Subsystem: Porphyrin and chlorophyll metabolism